PlantCoreMetabolism v1.3.0 (NAMlab/PlantEd): valinedegradationI
Organism: an organism or community that the file does not name
18 reactions.

- ISOBUTYRYL-COA [mitochondrion] + UBIQUINONE [mitochondrion innermembrane interacting with cristal space] => UBIQUINOL [mitochondrion innermembrane interacting with cristal space] + METHACRYL-COA [mitochondrion]. MEPROPCOA-FAD-RXN:2-methylacyl-CoA dehydrogenase (EC 1.3.99.12), no gene assigned.
- METHACRYL-COA + H2O => CPD-12173 in the mitochondrion. METHYLACYLYLCOA-HYDROXY-RXN:Enoyl-CoA hydratase (EC 4.2.1.17), no gene assigned.
- CPD-12173 + H2O => H+ + CPD-12175 + CO-A in the mitochondrion. 3-HYDROXYISOBUTYRYL-COA-HYDROLASE-RXN:NIL (EC 3.1.2.4), no gene assigned.
- CPD-12175 + NAD => H+ + CH3-MALONATE-S-ALD + NADH in the mitochondrion. 3-HYDROXYISOBUTYRATE-DEHYDROGENASE-RXN:NIL (EC 1.1.1.31), no gene assigned.
- VAL + 2-KETOGLUTARATE <=> 2-KETO-ISOVALERATE + GLT in the mitochondrion. BRANCHED-CHAINAMINOTRANSFERVAL-RXN:Branched-chain amino acid aminotransferase (EC 2.6.1.42), no gene assigned.
- VAL + 2-KETOGLUTARATE <=> 2-KETO-ISOVALERATE + GLT in the plastid. BRANCHED-CHAINAMINOTRANSFERVAL-RXN:Branched-chain amino acid aminotransferase (EC 2.6.1.42), no gene assigned.
- ISOBUTYRYL-COA [mitochondrion] + UBIQUINONE [mitochondrion innermembrane interacting with cristal space] => METHACRYL-COA [mitochondrion] + UBIQUINOL [mitochondrion innermembrane interacting with cristal space]. MEPROPCOA-FAD-RXN:2-methylacyl-CoA dehydrogenase (EC 1.3.99.12), no gene assigned.
- METHACRYL-COA + H2O => CPD-12173 in the mitochondrion. METHYLACYLYLCOA-HYDROXY-RXN:Enoyl-CoA hydratase (EC 4.2.1.17), no gene assigned.
- CPD-12173 + H2O => H+ + CPD-12175 + CO-A in the mitochondrion. 3-HYDROXYISOBUTYRYL-COA-HYDROLASE-RXN:NIL (EC 3.1.2.4), no gene assigned.
- CPD-12175 + NAD => CH3-MALONATE-S-ALD + H+ + NADH in the mitochondrion. 3-HYDROXYISOBUTYRATE-DEHYDROGENASE-RXN:NIL (EC 1.1.1.31), no gene assigned.
- VAL + 2-KETOGLUTARATE <=> 2-KETO-ISOVALERATE + GLT in the mitochondrion. BRANCHED-CHAINAMINOTRANSFERVAL-RXN:Branched-chain amino acid aminotransferase (EC 2.6.1.42), no gene assigned.
- VAL + 2-KETOGLUTARATE <=> 2-KETO-ISOVALERATE + GLT in the plastid. BRANCHED-CHAINAMINOTRANSFERVAL-RXN:Branched-chain amino acid aminotransferase (EC 2.6.1.42), no gene assigned.
- ISOBUTYRYL-COA [mitochondrion] + UBIQUINONE [mitochondrion innermembrane interacting with cristal space] => METHACRYL-COA [mitochondrion] + UBIQUINOL [mitochondrion innermembrane interacting with cristal space]. MEPROPCOA-FAD-RXN:2-methylacyl-CoA dehydrogenase (EC 1.3.99.12), no gene assigned.
- METHACRYL-COA + H2O => CPD-12173 in the mitochondrion. METHYLACYLYLCOA-HYDROXY-RXN:Enoyl-CoA hydratase (EC 4.2.1.17), no gene assigned.
- CPD-12173 + H2O => H+ + CPD-12175 + CO-A in the mitochondrion. 3-HYDROXYISOBUTYRYL-COA-HYDROLASE-RXN:NIL (EC 3.1.2.4), no gene assigned.
- CPD-12175 + NAD => CH3-MALONATE-S-ALD + H+ + NADH in the mitochondrion. 3-HYDROXYISOBUTYRATE-DEHYDROGENASE-RXN:NIL (EC 1.1.1.31), no gene assigned.
- VAL + 2-KETOGLUTARATE <=> 2-KETO-ISOVALERATE + GLT in the mitochondrion. BRANCHED-CHAINAMINOTRANSFERVAL-RXN:Branched-chain amino acid aminotransferase (EC 2.6.1.42), no gene assigned.
- VAL + 2-KETOGLUTARATE <=> 2-KETO-ISOVALERATE + GLT in the plastid. BRANCHED-CHAINAMINOTRANSFERVAL-RXN:Branched-chain amino acid aminotransferase (EC 2.6.1.42), no gene assigned.